# Metabolic pathways - Anthonomus grandis grandis (boll weevil) (part 7 of 9)
KEGG pathway agrg01100
Organism: Anthonomus grandis grandis (boll weevil) (Eukaryotes > Animals > Insects > Coleoptera)
Derived from the reference map by orthology, which does not show that the pathway is active here.
Only part of this genome's gene assignments is listed here.

Further reactions
* Thiamin diphosphate <=> Thiamin monophosphate. Thiamin diphosphate + H2O <=> Thiamin monophosphate + Orthophosphate (R00615, EC 3.6.1.15). Catalysed by nucleoside-triphosphatase: 126742432.
* Thiamin diphosphate <=> Thiamin triphosphate. Thiamin diphosphate + ADP <=> Thiamin triphosphate + AMP (R11319, EC 2.7.4.3). Catalysed by adenylate kinase: 126739411, 126740412, Ak1, Ak2.
* 1-Phosphatidyl-D-myo-inositol <=> Inositol 1-phosphate. 1-Phosphatidyl-D-myo-inositol + H2O <=> Inositol 1-phosphate + 1,2-Diacyl-sn-glycerol (R03332, EC 3.1.4.11). Catalysed by phosphatidylinositol phospholipase C, gamma-1: sl; phosphatidylinositol phospholipase C, beta: norpA, Plc21C; phosphatidylinositol phospholipase C, epsilon: 126736684.
* Inositol 1-phosphate <=> myo-Inositol. Inositol 1-phosphate + H2O <=> myo-Inositol + Orthophosphate (R01185, EC 3.1.3.25). Catalysed by myo-inositol-1(or 4)-monophosphatase: 126739480, 126745410, 126745411, 126745412, 126745413.
* myo-Inositol + CDP-diacylglycerol <=> 1-Phosphatidyl-D-myo-inositol. CDP-diacylglycerol + myo-Inositol <=> CMP + 1-Phosphatidyl-D-myo-inositol (R01802, EC 2.7.8.11). Catalysed by CDP-diacylglycerol--inositol 3-phosphatidyltransferase: 126750625.
* 1-Phosphatidyl-D-myo-inositol <=> 1-Phosphatidyl-1D-myo-inositol 3-phosphate. ATP + 1-Phosphatidyl-D-myo-inositol <=> ADP + 1-Phosphatidyl-1D-myo-inositol 3-phosphate (R03362, EC 2.7.1.137, 2.7.1.154). Catalysed by phosphatidylinositol 3-kinase: Pi3K59F (126734032); phosphatidylinositol-4-phosphate 3-kinase: Pi3K68D (126735936).
* 1-Phosphatidyl-D-myo-inositol <=> 1-Phosphatidyl-1D-myo-inositol 3-phosphate. 1-Phosphatidyl-1D-myo-inositol 3-phosphate + H2O <=> 1-Phosphatidyl-D-myo-inositol + Orthophosphate (R03363, EC 3.1.3.67). Catalysed by phosphatidylinositol-3,4,5-trisphosphate 3-phosphatase and dual-specificity protein phosphatase PTEN: 126746686.
* 1-Phosphatidyl-D-myo-inositol <=> 1-Phosphatidyl-1D-myo-inositol 4-phosphate. 1-Phosphatidyl-1D-myo-inositol 4-phosphate + H2O <=> 1-Phosphatidyl-D-myo-inositol + Orthophosphate (R11680, EC 3.1.3.-). Catalysed by phosphatidylinositol 4-phosphatase: 126735969; phosphatidylinositol 4-phosphatase: sp3 (126746173).
* 1-Phosphatidyl-1D-myo-inositol 4-phosphate <=> 1-Phosphatidyl-D-myo-inositol 4,5-bisphosphate. 1-Phosphatidyl-D-myo-inositol 4,5-bisphosphate + H2O <=> 1-Phosphatidyl-1D-myo-inositol 4-phosphate + Orthophosphate (R04404, EC 3.1.3.36). Catalysed by inositol polyphosphate 5-phosphatase INPP5B/F: Ocrl (126748830); inositol polyphosphate 5-phosphatase INPP5E: 126737754; synaptojanin: 126748858.
* 1-Phosphatidyl-1D-myo-inositol 4-phosphate <=> 1-Phosphatidyl-1D-myo-inositol 3,4-bisphosphate. ATP + 1-Phosphatidyl-1D-myo-inositol 4-phosphate <=> ADP + 1-Phosphatidyl-1D-myo-inositol 3,4-bisphosphate (R05795, EC 2.7.1.154). Catalysed by phosphatidylinositol-4-phosphate 3-kinase: Pi3K68D.
* (GlcN)1 (Ino(acyl)-P)1 (Man)3 (EtN)1 (P)1 <=> (GlcN)1 (Ino(acyl)-P)1 (Man)4 (EtN)1 (P)1. Dolichyl phosphate D-mannose + G00149 <=> Dolichyl phosphate + G00140 (R07129, EC 2.4.1.-). Catalysed by GPI mannosyltransferase 4: PIG-Z (126740858).
* (GlcN)1 (Ino(acyl)-P)1 (Man)4 (EtN)1 (P)1 <=> (GlcN)1 (Ino(acyl)-P)1 (Man)4 (EtN)2 (P)2. Phosphatidylethanolamine + G00140 <=> 1,2-Diacyl-sn-glycerol + G00141 (R05923, EC 2.7.-.-). Catalysed by GPI ethanolamine phosphate transferase 2/3 subunit F: PIG-F; GPI ethanolamine phosphate transferase 3 subunit O: PIG-O.
* (GlcN)1 (Ino(acyl)-P)1 (Man)4 (EtN)2 (P)2 <=> (GlcN)1 (Ino(acyl)-P)1 (Man)4 (EtN)3 (P)3. Phosphatidylethanolamine + G00141 <=> 1,2-Diacyl-sn-glycerol + G00151 (R05924, EC 2.7.-.-). Catalysed by GPI ethanolamine phosphate transferase 2/3 subunit F: PIG-F.
* 2-Polyprenyl-6-methoxyphenol <=> 2-Polyprenyl-6-methoxy-1,4-benzoquinone. 2-Polyprenyl-6-methoxyphenol + Oxygen <=> 2-Polyprenyl-6-methoxy-1,4-benzoquinone + H2O (R08773, EC 1.14.13.-). Catalysed by 4-hydroxy-3-polyprenylbenzoate 5-hydroxylase / 2-methoxy-6-polyprenylphenol 4-hydroxylase: Coq6.
* 2-Polyprenyl-6-methoxy-1,4-benzoquinone <=> 2-Polyprenyl-3-methyl-6-methoxy-1,4-benzoquinone. 2-Polyprenyl-6-methoxy-1,4-benzoquinone + S-Adenosyl-L-methionine <=> 2-Polyprenyl-3-methyl-6-methoxy-1,4-benzoquinone + S-Adenosyl-L-homocysteine (R08774). Catalysed by 2-methoxy-6-polyprenyl-1,4-benzoquinol methylase: 126749403, 126750458.
* 2-Polyprenyl-3-methyl-6-methoxy-1,4-benzoquinone <=> 2-Polyprenyl-3-methyl-5-hydroxy-6-methoxy-1,4-benzoquinone. 2-Polyprenyl-3-methyl-6-methoxy-1,4-benzoquinone + Reduced acceptor + Oxygen <=> 2-Polyprenyl-3-methyl-5-hydroxy-6-methoxy-1,4-benzoquinone + Acceptor + H2O (R08775, EC 1.14.13.-). Catalysed by 3-demethoxyubiquinol 3-hydroxylase: Coq7.
* L-Homocysteine <=> L-Methionine. S-Methyl-L-methionine + L-Homocysteine <=> 2 L-Methionine (R11063, EC 2.1.1.10). Catalysed by homocysteine S-methyltransferase: 126734806.
* Sucrose <=> D-Glucose + D-Fructose. Sucrose + H2O <=> D-Fructose + D-Glucose (R00801, EC 3.2.1.20, 3.2.1.26). Catalysed by alpha-glucosidase: 126737257, 126737258, 126740479; beta-fructofuranosidase: 126738171; lysosomal alpha-glucosidase: 126734155, 126739398.
* alpha,alpha-Trehalose <=> D-Glucose. alpha,alpha-Trehalose + H2O <=> 2 D-Glucose (R00010, EC 3.2.1.28). Catalysed by alpha,alpha-trehalase: 126735169, 126737351, 126745534, 126745908, 126748159.
* UDP-glucose <=> alpha,alpha'-Trehalose 6-phosphate. UDP-glucose + alpha-D-Glucose 6-phosphate <=> UDP + alpha,alpha'-Trehalose 6-phosphate (R02737, EC 2.4.1.15). Catalysed by trehalose 6-phosphate synthase/phosphatase: Tps1 (126741605).
* alpha,alpha'-Trehalose 6-phosphate <=> alpha,alpha-Trehalose. alpha,alpha'-Trehalose 6-phosphate + H2O <=> alpha,alpha-Trehalose + Orthophosphate (R02778, EC 3.1.3.12). Catalysed by trehalose 6-phosphate synthase/phosphatase: Tps1.
* UDP-glucuronate <=> D-Glucuronate. UDP-glucuronate + H2O <=> UDP + D-Glucuronate (R08615, EC 2.4.1.17). Catalysed by glucuronosyltransferase: 126735957, 126739701, 126740874, 126741165, Ugt36E1, 126747290, 126747293, 126747552, 126747833, 126749482, 126750108, 126750350.
* D-Glucuronolactone <=> D-Glucarate. D-Glucuronolactone + NAD+ + 2 H2O <=> D-Glucarate + NADH + H+ (R02957, EC 1.2.1.3). Catalysed by aldehyde dehydrogenase (NAD+): 126734340, 126746954; aldehyde dehydrogenase family 7 member A1: Aldh7A1.
* L-Arabitol <=> L-Arabinose. L-Arabitol + NAD+ <=> L-Arabinose + NADH + H+ (R01758, EC 1.1.1.21). Catalysed by aldehyde reductase: 126738742, 126746872, 126746873, 126746907, 126746908, 126750375.
* L-Arabitol <=> L-Arabinose. L-Arabitol + NADP+ <=> L-Arabinose + NADPH + H+ (R01759, EC 1.1.1.21). Catalysed by aldehyde reductase: 126738742, 126746872, 126746873, 126746907, 126746908, 126750375.
* (GlcNAc)3 (Man)3 (Asn)1 <=> (GlcNAc)3 (LFuc)1 (Man)3 (Asn)1. GDP-L-fucose + G00014 <=> GDP + G10770 (R09319, EC 2.4.1.68). Catalysed by glycoprotein 6-alpha-L-fucosyltransferase: FucT6.
* (Gal)1 (GlcNAc)3 (LFuc)1 (Man)3 (Asn)1 <=> (Gal)1 (GlcNAc)2 (LFuc)1 (Man)3 (Asn)1. G13057 + H2O <=> N-Acetyl-D-glucosamine + G13058 (R09323, EC 3.2.1.52). Catalysed by hexosaminidase: 126736053, 126741083.
* (GlcNAc)3 (LFuc)1 (Man)3 (Asn)1 <=> (GlcNAc)3 (LFuc)2 (Man)3. GDP-L-fucose + G10770 <=> GDP + G05477 (R11318, EC 2.4.1.214). Catalysed by glycoprotein 3-alpha-L-fucosyltransferase: 126740378.
* (GlcNAc)3 (LFuc)2 (Man)3 <=> (GlcNAc)2 (LFuc)2 (Man)3 (Asn)1. G05477 + H2O <=> G10920 + N-Acetyl-D-glucosamine (R11317, EC 3.2.1.52). Catalysed by beta-hexosaminidase Fdl: Fdl (126743167), Nag3 (126747896).
* (GlcNAc)4 (Man)3 (Xyl)1 (Asn)1 <=> (GlcNAc)4 (LFuc)1 (Man)3 (Xyl)1 (Asn)1. GDP-L-fucose + G00179 <=> GDP + G13056 (R09318, EC 2.4.1.214). Catalysed by glycoprotein 3-alpha-L-fucosyltransferase: 126740378.
* Indole-3-acetaldehyde <=> Indole-3-acetate. Indole-3-acetaldehyde + NAD+ + H2O <=> Indole-3-acetate + NADH + H+ (R02678, EC 1.2.1.3). Catalysed by aldehyde dehydrogenase (NAD+): 126734340, 126746954; aldehyde dehydrogenase family 7 member A1: Aldh7A1.
* 3,4-Dihydroxy-L-phenylalanine <=> 3,4-Dihydroxyphenylacetaldehyde. 3,4-Dihydroxy-L-phenylalanine + Oxygen + H2O <=> 3,4-Dihydroxyphenylacetaldehyde + CO2 + Ammonia + Hydrogen peroxide (R11916, EC 4.1.1.107). Catalysed by 3,4-dihydroxyphenylacetaldehyde synthase: 126743569.
* 3,4-Dihydroxyphenylacetaldehyde <=> 3,4-Dihydroxyphenylacetate. 3,4-Dihydroxyphenylacetaldehyde + NAD+ + H2O <=> 3,4-Dihydroxyphenylacetate + NADH + H+ (R03300, EC 1.2.1.5). Catalysed by aldehyde dehydrogenase (NAD(P)+): 126737458, 126737756, 126738058, 126738059.
* 3,4-Dihydroxyphenylacetaldehyde <=> 3,4-Dihydroxyphenylacetate. 3,4-Dihydroxyphenylacetaldehyde + NADP+ + H2O <=> 3,4-Dihydroxyphenylacetate + NADPH + H+ (R03302, EC 1.2.1.5). Catalysed by aldehyde dehydrogenase (NAD(P)+): 126737458, 126737756, 126738058, 126738059.
* Formylanthranilate <=> Anthranilate. Formylanthranilate + H2O <=> Formate + Anthranilate (R00988, EC 3.5.1.9). Catalysed by arylformamidase: 126740990.
* L-Kynurenine <=> 4-(2-Aminophenyl)-2,4-dioxobutanoate. L-Kynurenine + 2-Oxoglutarate <=> 4-(2-Aminophenyl)-2,4-dioxobutanoate + L-Glutamate (R01956, EC 2.6.1.7). Catalysed by kynurenine---oxoglutarate transaminase / cysteine-S-conjugate beta-lyase / glutamine---phenylpyruvate transaminase: 126742784; kynurenine/2-aminoadipate aminotransferase: 126744793.
* 3-Hydroxyanthranilate <=> Cinnavalininate. 2 3-Hydroxyanthranilate + 4 Oxygen <=> Cinnavalininate + 2 Superoxide + 2 Hydrogen peroxide + 2 H+ (R02670, EC 1.11.1.6). Catalysed by catalase: 126744351, 126744352, Cat, 126748130, 126748131.
* Nicotinate D-ribonucleotide <=> Nicotinate. Nicotinate D-ribonucleotide + Diphosphate + ADP + Orthophosphate <=> Nicotinate + 5-Phospho-alpha-D-ribose 1-diphosphate + ATP + H2O + H+ (R01724, EC 6.3.4.21). Catalysed by nicotinate phosphoribosyltransferase: 126748320, 126748400.
* Nicotinate D-ribonucleotide <=> Nicotinate D-ribonucleoside. Nicotinate D-ribonucleotide + H2O <=> Nicotinate D-ribonucleoside + Orthophosphate (R03346, EC 3.1.3.5). Catalysed by 5'-nucleotidase: Nt5b, 126739243; 5'-nucleotidase: 126737747.
* Nicotinate D-ribonucleoside <=> Nicotinate. Nicotinate D-ribonucleoside + Orthophosphate <=> Nicotinate + alpha-D-Ribose 1-phosphate + H+ (R02295, EC 2.4.2.1). Catalysed by purine-nucleoside phosphorylase: 126747547.
* Nicotinate D-ribonucleotide <=> Nicotinate D-ribonucleoside. Nicotinate D-ribonucleotide + ADP <=> Nicotinate D-ribonucleoside + ATP (R03347, EC 2.7.1.173). Catalysed by nicotinamide/nicotinate riboside kinase: 126739353.
* NAD+ <=> Nicotinamide. NAD+ + H2O <=> Nicotinamide + ADP-ribose (R00102, EC 3.2.2.6). Catalysed by NAD(+) hydrolase SARM1: Sarm (126742228).
* NAD+ <=> NADP+. ATP + NAD+ <=> ADP + NADP+ (R00104, EC 2.7.1.23). Catalysed by NAD+ kinase: 126744913, Nadk2 (126750501).
* NAD+ <=> Nicotinamide. NAD+ + Histone N6-acetyl-L-lysine + H2O <=> Nicotinamide + Histone-L-lysine + O-Acetyl-ADP-ribose + H+ (R10633, EC 2.3.1.286). Catalysed by NAD-dependent protein deacetylase sirtuin 1: Sirt1 (126743100); NAD-dependent protein deacetylase sirtuin 2: 126733949; NAD-dependent protein deacetylase/lipoamidase sirtuin 4: Sirt4 (126740151); NAD-dependent protein deacetylase sirtuin 5: 126748767; NAD-dependent protein deacetylase sirtuin 6: 126736741; NAD-dependent protein deacetylase sirtuin 7: 126739907.
* NAD+ <=> Nicotinamide. NAD+ + Protein N6-acetyl-L-lysine + H2O <=> Nicotinamide + Protein lysine + O-Acetyl-ADP-ribose + H+ (R10634, EC 2.3.1.286). Catalysed by NAD-dependent protein deacetylase sirtuin 1: Sirt1; NAD-dependent protein deacetylase sirtuin 2: 126733949; NAD-dependent protein deacetylase/lipoamidase sirtuin 4: Sirt4; NAD-dependent protein deacetylase sirtuin 5: 126748767; NAD-dependent protein deacetylase sirtuin 6: 126736741; NAD-dependent protein deacetylase sirtuin 7: 126739907.
* NAD+ <=> NADP+. NADPH + NAD+ + H+ <=> NADP+ + NADH + H+ (R13176, EC 7.1.1.1). Catalysed by proton-translocating NAD(P)+ transhydrogenase: 126745927.
* dGDP <=> dGTP. dGTP + Pyruvate <=> dGDP + Phosphoenolpyruvate (R01858, EC 2.7.1.40). Catalysed by pyruvate kinase: 126733902, 126735602.
* dGDP <=> dGMP. ATP + dGMP <=> ADP + dGDP (R02090, EC 2.7.4.8). Catalysed by guanylate kinase: 126748705, 126750537.
* dCDP <=> dCMP. ATP + dCMP <=> ADP + dCDP (R01665, EC 2.7.4.14). Catalysed by UMP-CMP kinase: Dak1.
* Links Enzyme N6-(lipoyl)lysine + 4-Methyl-2-oxopentanoate and [Dihydrolipoyllysine-residue (2-methylpropanoyl)transferase] S-(3-methylbutanoyl)dihydrolipoyllysine. 4-Methyl-2-oxopentanoate + Enzyme N6-(lipoyl)lysine <=> [Dihydrolipoyllysine-residue (2-methylpropanoyl)transferase] S-(3-methylbutanoyl)dihydrolipoyllysine + CO2 (R01702, EC 1.2.4.4). Catalysed by 2-oxoisovalerate dehydrogenase E1 component subunit alpha: BckdhA; 2-oxoisovalerate dehydrogenase E1 component subunit beta: BckdhB.
* L-Arginine <=> N(omega)-Hydroxyarginine. L-Arginine + Oxygen + NADPH + H+ <=> N(omega)-Hydroxyarginine + NADP+ + H2O (R00558, EC 1.14.13.39). Catalysed by nitric-oxide synthase, brain: Nos (126741878).
* N(omega)-Hydroxyarginine <=> Nitric oxide. NADPH + 2 N(omega)-Hydroxyarginine + 2 Oxygen + H+ <=> NADP+ + 2 Nitric oxide + 2 L-Citrulline + 2 H2O (R00111, EC 1.14.13.39). Catalysed by nitric-oxide synthase, brain: Nos.
* 4-Aminobutanoate <=> Homocarnosine. Homocarnosine + H2O <=> 4-Aminobutanoate + L-Histidine (R01992, EC 3.4.13.18, 3.4.13.20). Catalysed by beta-Ala-His dipeptidase: 126741962; cytosolic nonspecific dipeptidase: 126735780, 126739725.
* L-Citrulline <=> L-Arginine. 2 L-Arginine + 4 Oxygen + 3 NADPH + 3 H+ <=> 2 Nitric oxide + 2 L-Citrulline + 3 NADP+ + 4 H2O (R00557, EC 1.14.13.39). Catalysed by nitric-oxide synthase, brain: Nos.
* Pyridoxal phosphate <=> Pyridoxamine phosphate. Pyridoxamine phosphate + H2O + Oxygen <=> Pyridoxal phosphate + Ammonia + Hydrogen peroxide (R00277, EC 1.4.3.5). Catalysed by pyridoxamine 5'-phosphate oxidase: 126741013, 126746355.
* Pyridoxamine phosphate <=> Pyridoxamine. ATP + Pyridoxamine <=> ADP + Pyridoxamine phosphate (R02493, EC 2.7.1.35). Catalysed by pyridoxine kinase: 126745472.
* Pyridoxamine phosphate <=> Pyridoxamine. Pyridoxamine + Orthophosphate <=> Pyridoxamine phosphate + H2O (R02494, EC 3.1.3.74). Catalysed by pyridoxal phosphate phosphatase PHOSPHO2: 126740598.
* D-Gluconic acid <=> D-Glucono-1,5-lactone. D-Glucono-1,5-lactone + H2O <=> D-Gluconic acid (R01519, EC 3.1.1.17). Catalysed by gluconolactonase: 126740457, 126741858.
* D-Glucono-1,5-lactone <=> D-Glucose. D-Glucose + Quinone <=> D-Glucono-1,5-lactone + Hydroquinone (R00305, EC 1.1.5.9). Catalysed by glucose 1-dehydrogenase (FAD, quinone): 126738945, 126740417, 126741245, 126744723.
* Androstenedione <=> 5alpha-Androstane-3,17-dione. 5alpha-Androstane-3,17-dione + NADP+ <=> Androstenedione + NADPH + H+ (R10242, EC 1.3.1.22). Catalysed by 3-oxo-5-alpha-steroid 4-dehydrogenase 3 / polyprenol reductase: 126737674.
* Androsterone <=> Androsterone glucuronide. Androsterone + UDP-glucuronate <=> Androsterone glucuronide + UDP (R02478, EC 2.4.1.17). Catalysed by glucuronosyltransferase: 126735957, 126739701, 126740874, 126741165, Ugt36E1, 126747290, 126747293, 126747552, 126747833, 126749482, 126750108, 126750350.
* Estrone <=> Estradiol-17beta. Estradiol-17beta + NAD+ <=> Estrone + NADH + H+ (R02352, EC 1.1.1.62). Catalysed by 17beta-estradiol 17-dehydrogenase / very-long-chain 3-oxoacyl-CoA reductase: spidey (126748588).
* Estriol <=> 16alpha-Hydroxyestrone. Estriol + NAD+ <=> 16alpha-Hydroxyestrone + NADH + H+ (R04681, EC 1.1.1.62). Catalysed by 17beta-estradiol 17-dehydrogenase / very-long-chain 3-oxoacyl-CoA reductase: spidey.
* Estriol <=> 16alpha-Hydroxyestrone. Estriol + NADP+ <=> 16alpha-Hydroxyestrone + NADPH + H+ (R04682, EC 1.1.1.62). Catalysed by 17beta-estradiol 17-dehydrogenase / very-long-chain 3-oxoacyl-CoA reductase: spidey.
* Estrone <=> Estradiol-17beta. Estradiol-17beta + NADP+ <=> Estrone + NADPH + H+ (R02353, EC 1.1.1.62). Catalysed by 17beta-estradiol 17-dehydrogenase / very-long-chain 3-oxoacyl-CoA reductase: spidey.
* Estrone <=> 16alpha-Hydroxyestrone. Estrone + H+ + Oxygen + NADPH <=> 16alpha-Hydroxyestrone + NADP+ + H2O (R02356, EC 1.14.14.1). Catalysed by cytochrome P450 family 3 subfamily A: 126733843, 126734715, 126737050, 126737169, 126746903.
* Thymidine <=> dTMP. ATP + Thymidine <=> ADP + dTMP (R01567, EC 2.7.1.145). Catalysed by deoxynucleoside kinase: 126746792, 126747076, 126747310.
* Thymidine <=> dTMP. dTMP + H2O <=> Thymidine + Orthophosphate (R01569, EC 3.1.3.5, 3.1.3.89). Catalysed by 5'-nucleotidase: Nt5b, 126739243; 5'-deoxynucleotidase: 126743069; 5'-nucleotidase: 126737747.
* Biotin <=> Biotinyl-5'-AMP. ATP + Biotin <=> Diphosphate + Biotinyl-5'-AMP (R01074, EC 6.3.4.10, 6.3.4.11, 6.3.4.15, 6.3.4.9). Catalysed by biotin---protein ligase: Hcs (126748915).
* Biotinyl-5'-AMP <=> Holo-[carboxylase]. Biotinyl-5'-AMP + Apo-[carboxylase] <=> AMP + Holo-[carboxylase] (R05145, EC 6.3.4.10, 6.3.4.11, 6.3.4.15, 6.3.4.9). Catalysed by biotin---protein ligase: Hcs.
* HCO3- <=> CO2. HCO3- + H+ <=> CO2 + H2O (R10092, EC 4.2.1.1). Catalysed by carbonic anhydrase: CAH1 (126735040), 126738565, 126743273, CAH3 (126744964), 126747216, 126749869; carbonic anhydrase: CAHbeta (126744236); carbonic anhydrase 4: 126738563.
* Starch <=> Dextrin. Starch <=> Dextrin + Maltose (R02112, EC 3.2.1.1). Catalysed by alpha-amylase: 126734398, 126737695.
* Maltodextrin <=> Maltose. Maltodextrin + H2O <=> Maltose (R11262, EC 3.2.1.1). Catalysed by alpha-amylase: 126734398, 126737695.
* Maltose <=> D-Glucose. Maltose + H2O <=> 2 D-Glucose (R00028, EC 3.2.1.20). Catalysed by alpha-glucosidase: 126737257, 126737258, 126740479; lysosomal alpha-glucosidase: 126734155, 126739398.
* S-Adenosyl-L-homocysteine <=> S-Adenosyl-L-methionine. S-Adenosyl-L-methionine + Glycine <=> S-Adenosyl-L-homocysteine + Sarcosine (R00367, EC 2.1.1.20). Catalysed by glycine N-methyltransferase: 126738531.
* 6-Pyruvoyltetrahydropterin <=> 6-Lactoyl-5,6,7,8-tetrahydropterin. 6-Lactoyl-5,6,7,8-tetrahydropterin + NADP+ <=> 6-Pyruvoyltetrahydropterin + NADPH + H+ (R04285, EC 1.1.1.184, 1.1.1.21). Catalysed by aldehyde reductase: 126738742, 126746872, 126746873, 126746907, 126746908, 126750375; carbonyl reductase 1: 126734927.
* 6-Lactoyl-5,6,7,8-tetrahydropterin <=> Tetrahydrobiopterin. Tetrahydrobiopterin + NADP+ <=> 6-Lactoyl-5,6,7,8-tetrahydropterin + NADPH + H+ (R01813, EC 1.1.1.153). Catalysed by sepiapterin reductase: 126746458.
* Tetrahydrobiopterin <=> Dihydrobiopterin. Dihydrobiopterin + NADH + H+ <=> Tetrahydrobiopterin + NAD+ (R01793, EC 1.5.1.34). Catalysed by dihydropteridine reductase: 126737382.
* 7,8-Dihydrobiopterin <=> Sepiapterin. 7,8-Dihydrobiopterin + NADP+ <=> Sepiapterin + NADPH + H+ (R02975, EC 1.1.1.153, 1.1.1.184). Catalysed by sepiapterin reductase: 126746458; carbonyl reductase 1: 126734927.
* Tetrahydrobiopterin <=> Dihydrobiopterin. Dihydrobiopterin + NADPH + H+ <=> Tetrahydrobiopterin + NADP+ (R01794, EC 1.5.1.34). Catalysed by dihydropteridine reductase: 126737382.
* Tetrahydrobiopterin <=> 4a-Hydroxytetrahydrobiopterin. L-Phenylalanine + Tetrahydrobiopterin + Oxygen <=> L-Tyrosine + 4a-Hydroxytetrahydrobiopterin (R07211, EC 1.14.16.1). Catalysed by phenylalanine-4-hydroxylase: 126736293.
* 4a-Hydroxytetrahydrobiopterin <=> Dihydrobiopterin. 4a-Hydroxytetrahydrobiopterin <=> Dihydrobiopterin + H2O (R04734, EC 4.2.1.96). Catalysed by 4a-hydroxytetrahydrobiopterin dehydratase: 126736606, 126736607.
* Tetrahydrobiopterin <=> 4a-Hydroxytetrahydrobiopterin. L-Tyrosine + Tetrahydrobiopterin + Oxygen <=> 3,4-Dihydroxy-L-phenylalanine + 4a-Hydroxytetrahydrobiopterin (R07212, EC 1.14.16.2). Catalysed by tyrosine 3-monooxygenase: ple.
* Tetrahydrobiopterin <=> 4a-Hydroxytetrahydrobiopterin. L-Tryptophan + Tetrahydrobiopterin + Oxygen <=> 5-Hydroxy-L-tryptophan + 4a-Hydroxytetrahydrobiopterin (R07213, EC 1.14.16.4). Catalysed by tryptophan 5-monooxygenase: 126739092.
* Tetrahydrobiopterin <=> 6-(1'-Hydroxy-2'-oxopropyl)-tetrahydropterin. Tetrahydrobiopterin + NADP+ <=> 6-(1'-Hydroxy-2'-oxopropyl)-tetrahydropterin + NADPH + H+ (R11764, EC 1.1.1.21). Catalysed by aldehyde reductase: 126738742, 126746872, 126746873, 126746907, 126746908, 126750375.
* 6-(1'-Hydroxy-2'-oxopropyl)-tetrahydropterin <=> 6-Pyruvoyltetrahydropterin. 6-(1'-Hydroxy-2'-oxopropyl)-tetrahydropterin + NADP+ <=> 6-Pyruvoyltetrahydropterin + NADPH + H+ (R11763, EC 1.1.1.153). Catalysed by sepiapterin reductase: 126746458.
* Tetrahydrobiopterin <=> 7,8-Dihydrobiopterin. Tetrahydrobiopterin + NADP+ <=> 7,8-Dihydrobiopterin + NADPH + H+ (R11765, EC 1.5.1.3). Catalysed by dihydrofolate reductase: 126734449, 126734450, 126736378, 126736880.
* N-Acetylneuraminate <=> N-Acetyl-D-mannosamine. N-Acetylneuraminate <=> N-Acetyl-D-mannosamine + Pyruvate (R01811, EC 4.1.3.3). Catalysed by N-acetylneuraminate lyase: 126734084, 126743186, 126747898.
* Very-long-chain acyl-CoA <=> Very-long-chain trans-2,3-dehydroacyl-CoA. Very-long-chain acyl-CoA + NADP+ <=> Very-long-chain trans-2,3-dehydroacyl-CoA + NADPH + H+ (R10828, EC 1.3.1.93). Catalysed by very-long-chain enoyl-CoA reductase: Sc2 (126748586).
* Sphinganine <=> Sphinganine 1-phosphate. ATP + Sphinganine <=> ADP + Sphinganine 1-phosphate (R02976, EC 2.7.1.91). Catalysed by sphingosine kinase: 126747160.
* Sphinganine 1-phosphate <=> Ethanolamine phosphate. Sphinganine 1-phosphate <=> Ethanolamine phosphate + Hexadecanal (R02464, EC 4.1.2.27). Catalysed by sphinganine-1-phosphate aldolase: 126735128.
* Ethanolamine phosphate <=> Acetaldehyde. Ethanolamine phosphate + H2O <=> Acetaldehyde + Ammonia + Orthophosphate (R00748, EC 4.2.3.2). Catalysed by ethanolamine-phosphate phospho-lyase: 126743320.
* Sphinganine <=> Dihydroceramide. Dihydroceramide + H2O <=> Fatty acid + Sphinganine (R06518, EC 3.5.1.23). Catalysed by neutral ceramidase: 126734603.
* Sphinganine <=> Sphinganine 1-phosphate. Sphinganine 1-phosphate + H2O <=> Sphinganine + Orthophosphate (R06520, EC 3.1.3.4). Catalysed by phospholipid phosphatase: 126735264; sphingosine-1-phosphate phosphotase 2: 126749020.
* Phytosphingosine <=> Phytoceramide. Phytoceramide + H2O <=> Fatty acid + Phytosphingosine (R06528, EC 3.5.1.23). Catalysed by neutral ceramidase: 126734603.
* N-Acylsphingosine <=> Ceramide 1-phosphate. ATP + N-Acylsphingosine <=> ADP + Ceramide 1-phosphate (R01495, EC 2.7.1.138). Catalysed by ceramide kinase: 126748418.
* N-Acylsphingosine <=> Sphingosine. Acyl-CoA + Sphingosine <=> CoA + N-Acylsphingosine (R01496, EC 2.3.1.291). Catalysed by sphingoid base N-palmitoyltransferase: 126740209.
* Sphingosine <=> Sphingosine 1-phosphate. Sphingosine 1-phosphate + H2O <=> Sphingosine + Orthophosphate (R06521, EC 3.1.3.4). Catalysed by phospholipid phosphatase: 126735264; sphingosine-1-phosphate phosphotase 2: 126749020.
* N-Acylsphingosine <=> Glucosylceramide. Glucosylceramide + H2O <=> D-Glucose + N-Acylsphingosine (R01498, EC 3.2.1.45). Catalysed by glucosylceramidase: 126744733, 126744734; non-lysosomal glucosylceramidase: 126742694.
* N-Acylsphingosine <=> Sphingomyelin. Sphingomyelin + H2O <=> N-Acylsphingosine + Choline phosphate (R02541, EC 3.1.4.12). Catalysed by sphingomyelin phosphodiesterase: 126737705, 126747630; sphingomyelin phosphodiesterase 2: 126734937; sphingomyelin phosphodiesterase 4: 126746482.
* N-Acylsphingosine <=> Ceramide 1-phosphate. Ceramide 1-phosphate + H2O <=> N-Acylsphingosine + Orthophosphate (R06522, EC 3.1.3.4). Catalysed by phospholipid phosphatase: 126735264; sphingosine-1-phosphate phosphotase 2: 126749020.
* N-Acylsphingosine <=> Sphingomyelin. N-Acylsphingosine + Phosphatidylcholine <=> Sphingomyelin + 1,2-Diacyl-sn-glycerol (R08969, EC 2.7.8.27). Catalysed by sphingomyelin synthase / ceramide phosphoethanolamine synthase / phosphatidylethanolamine phospholipase C: 126750301.
* S-(Hydroxymethyl)glutathione <=> S-Formylglutathione. S-(Hydroxymethyl)glutathione + NAD+ <=> S-Formylglutathione + NADH + H+ (R06983, EC 1.1.1.284). Catalysed by S-(hydroxymethyl)glutathione dehydrogenase / alcohol dehydrogenase: Fdh.
* S-Formylglutathione <=> Formate. S-Formylglutathione + H2O <=> Formate + Glutathione (R00527, EC 3.1.2.12). Catalysed by S-formylglutathione hydrolase: 126745542.
* (GlcNAc)2 (Man)5 (Asn)1 <=> (GlcNAc)3 (Man)5 (Asn)1. UDP-N-acetyl-D-glucosamine + G00012 <=> UDP + G00013 (R05983, EC 2.4.1.101). Catalysed by alpha-1,3-mannosyl-glycoprotein beta-1,2-N-acetylglucosaminyltransferase: 126739511.
* (GalNAc)2 (GlcA)1 (S)2 <=> DWA-2. G12336 + H2O <=> DWA-2 + N-Acetylgalactosamine 4-sulfate (R07825, EC 3.2.1.35). Catalysed by hyaluronoglucosaminidase: 126733558, 126749220.
* Molybdoenzyme molybdenum cofactor <=> Thio-molybdenum cofactor. Molybdoenzyme molybdenum cofactor + L-Cysteine + Reduced acceptor + H+ <=> Thio-molybdenum cofactor + L-Alanine + H2O + Acceptor (R11583, EC 2.8.1.9). Catalysed by molybdenum cofactor sulfurtransferase: mal (126742618).
* 3-Methoxy-4-hydroxyphenylacetaldehyde <=> Homovanillate. 3-Methoxy-4-hydroxyphenylacetaldehyde + NAD+ + H2O <=> Homovanillate + NADH + H+ (R04888, EC 1.2.1.5). Catalysed by aldehyde dehydrogenase (NAD(P)+): 126737458, 126737756, 126738058, 126738059.
* 3-Methoxy-4-hydroxyphenylacetaldehyde <=> Homovanillate. 3-Methoxy-4-hydroxyphenylacetaldehyde + NADP+ + H2O <=> Homovanillate + NADPH + H+ (R04889, EC 1.2.1.5). Catalysed by aldehyde dehydrogenase (NAD(P)+): 126737458, 126737756, 126738058, 126738059.
* gamma-L-Glutamyl-L-cysteine <=> 5-Oxoproline + L-Cysteine (R02743, EC 4.3.2.9). Catalysed by gamma-glutamylcyclotransferase: 126746161.
* 5-Oxoproline <=> L-Glutamate. ATP + 5-Oxoproline + 2 H2O <=> ADP + Orthophosphate + L-Glutamate (R00251, EC 3.5.2.9). Catalysed by 5-oxoprolinase (ATP-hydrolysing): 126742055.
* Propanoate <=> Propanoyl-CoA. ATP + Propanoate + CoA <=> AMP + Diphosphate + Propanoyl-CoA (R00925, EC 6.2.1.1, 6.2.1.17). Catalysed by acetyl-CoA synthetase: AcCoAS; propionyl-CoA synthetase: 126746402, 126749953.
* D-Tagatose 6-phosphate <=> D-Tagatose 1,6-bisphosphate. D-Tagatose 6-phosphate + ATP <=> D-Tagatose 1,6-bisphosphate + ADP (R03236, EC 2.7.1.11). Catalysed by 6-phosphofructokinase 1: 126734422.
* D-Tagatose 6-phosphate <=> D-Tagatose 1,6-bisphosphate. CTP + D-Tagatose 6-phosphate <=> CDP + D-Tagatose 1,6-bisphosphate (R03237, EC 2.7.1.11). Catalysed by 6-phosphofructokinase 1: 126734422.
* D-Tagatose 6-phosphate <=> D-Tagatose 1,6-bisphosphate. UTP + D-Tagatose 6-phosphate <=> UDP + D-Tagatose 1,6-bisphosphate (R03238, EC 2.7.1.11). Catalysed by 6-phosphofructokinase 1: 126734422.
* D-Tagatose 6-phosphate <=> D-Tagatose 1,6-bisphosphate. ITP + D-Tagatose 6-phosphate <=> IDP + D-Tagatose 1,6-bisphosphate (R03239, EC 2.7.1.11). Catalysed by 6-phosphofructokinase 1: 126734422.
* D-myo-Inositol 1,4,5-trisphosphate <=> 1D-myo-Inositol 1,4-bisphosphate. D-myo-Inositol 1,4,5-trisphosphate + H2O <=> 1D-myo-Inositol 1,4-bisphosphate + Orthophosphate (R03394, EC 3.1.3.56). Catalysed by inositol polyphosphate 5-phosphatase INPP5A: 5PtaseI; inositol polyphosphate 5-phosphatase INPP5J/K: 126744982.
* 1D-myo-Inositol 1,4-bisphosphate <=> myo-Inositol 4-phosphate. 1D-myo-Inositol 1,4-bisphosphate + H2O <=> myo-Inositol 4-phosphate + Orthophosphate (R03393, EC 3.1.3.57). Catalysed by inositol polyphosphate 1-phosphatase: Ipp.
* myo-Inositol 4-phosphate <=> myo-Inositol. myo-Inositol 4-phosphate + H2O <=> myo-Inositol + Orthophosphate (R01186, EC 3.1.3.25). Catalysed by myo-inositol-1(or 4)-monophosphatase: 126739480, 126745410, 126745411, 126745412, 126745413.
* D-myo-Inositol 1,4,5-trisphosphate <=> 1D-myo-Inositol 1,3,4,5-tetrakisphosphate. 1D-myo-Inositol 1,3,4,5-tetrakisphosphate + H2O <=> D-myo-Inositol 1,4,5-trisphosphate + Orthophosphate (R03434, EC 3.1.3.62). Catalysed by multiple inositol-polyphosphate phosphatase / 2,3-bisphosphoglycerate 3-phosphatase: Mipp2, Mipp1.
* 1D-myo-Inositol 1,3,4,5-tetrakisphosphate <=> 1D-myo-Inositol 1,3,4-trisphosphate. ATP + 1D-myo-Inositol 1,3,4-trisphosphate <=> ADP + 1D-myo-Inositol 1,3,4,5-tetrakisphosphate (R03428, EC 2.7.1.159). Catalysed by inositol-1,3,4-trisphosphate 5/6-kinase / inositol-tetrakisphosphate 1-kinase: 126737456.
* D-myo-Inositol 1,4,5-trisphosphate <=> 1D-myo-Inositol 1,4,5,6-tetrakisphosphate. ATP + D-myo-Inositol 1,4,5-trisphosphate <=> ADP + 1D-myo-Inositol 1,4,5,6-tetrakisphosphate (R05800, EC 2.7.1.151). Catalysed by inositol-polyphosphate multikinase: Ipk2.
* 1D-myo-Inositol 1,4,5,6-tetrakisphosphate <=> 1D-myo-Inositol 1,3,4,5,6-pentakisphosphate. ATP + 1D-myo-Inositol 1,4,5,6-tetrakisphosphate <=> ADP + 1D-myo-Inositol 1,3,4,5,6-pentakisphosphate (R05801, EC 2.7.1.151). Catalysed by inositol-polyphosphate multikinase: Ipk2.
* 4-Aminobutyraldehyde <=> 4-Aminobutanoate. 4-Aminobutyraldehyde + NADP+ + H2O <=> 4-Aminobutanoate + NADPH + H+ (R01986, EC 1.2.1.3). Catalysed by aldehyde dehydrogenase (NAD+): 126734340, 126746954; aldehyde dehydrogenase family 7 member A1: Aldh7A1.
* 4-Aminobutyraldehyde <=> 4-Aminobutanoate. 4-Aminobutyraldehyde + NAD+ + H2O <=> 4-Aminobutanoate + NADH + H+ (R02549, EC 1.2.1.3). Catalysed by aldehyde dehydrogenase (NAD+): 126734340, 126746954; aldehyde dehydrogenase family 7 member A1: Aldh7A1.
* Putrescine <=> N-Acetylputrescine. Acetyl-CoA + Putrescine <=> CoA + N-Acetylputrescine (R01154, EC 2.3.1.57). Catalysed by diamine N-acetyltransferase: 126743763.
* Spermidine <=> Spermine. S-Adenosylmethioninamine + Spermidine <=> 5'-Methylthioadenosine + Spermine (R02869, EC 2.5.1.22). Catalysed by spermine synthase: 126750588.
